Methionine Metabolism in Marinospirillum alkaliphilum DSM 21637
Subsystem of EMBL GEMs Marinospirillum alkaliphilum DSM 21637, a genome-scale metabolic model of Marinospirillum alkaliphilum DSM 21637. It holds 17 reactions and 14 genes.
The model file names no subsystems; reactions are grouped by the subsystem or pathway that their identifiers have in BiGG, VMH, KEGG or MetaCyc, so a group may be only a fragment of its pathway.

1. Homoserine O trans acetylase (HSERTA), EC 2.3.1.31
   Acetyl-CoA + L-Homoserine ⇌ Coenzyme A + O Acetyl L homoserine  (cytosol)
   Genes: WP_084662112.1 or (WP_072326921.1 and WP_072326922.1)

2. Metb1 (METB1), EC 2.5.1.48
   L-Cysteine + O Acetyl L homoserine → Acetate + L-Cystathionine + H+  (cytosol)

3. Cystathionine b-lyase (CYSTL), EC 4.4.1.8
   L-Cystathionine + H2O → L-Homocysteine + Ammonium + Pyruvate  (cytosol)
   Genes: WP_072327046.1

4. Adenosylhomocysteinase (AHCi), EC 3.3.1.1
   S-Adenosyl-L-homocysteine + H2O ⇌ Adenosine + L-Homocysteine  (cytosol)
   Genes: WP_072325705.1

5. Methionine synthase (METS), EC 2.1.1.13
   5-Methyltetrahydrofolate + L-Homocysteine → H+ + L-Methionine + 5,6,7,8-Tetrahydrofolate  (cytosol)
   Genes: WP_072324971.1 or WP_072326221.1

6. Methionine adenosyltransferase (METAT), EC 2.5.1.6
   ATP + H2O + L-Methionine → S-Adenosyl-L-methionine + Phosphate + Diphosphate  (cytosol)
   Genes: WP_072326392.1

7. Cytosine 5 methyltransferase (CYTOM), EC 2.1.1.37
   S-Adenosyl-L-methionine + Cytosine ⇌ S-Adenosyl-L-homocysteine + H+ + 5-Methylcytosine  (cytosol)

8. S-adenosylhomocysteine nucleosidase (AHCYSNS), EC 3.2.2.9
   S-Adenosyl-L-homocysteine + H2O → Adenine + S-Ribosyl-L-homocysteine  (cytosol)
   Genes: WP_084662304.1

9. S-ribosylhomocysteine cleavage enzyme (RHCCE), EC 4.4.1.21
   S-Ribosyl-L-homocysteine → 4,5-dihydroxy-2,3-pentanedione + L-Homocysteine  (cytosol)

10. 4,5-dihydroxy-2,3-pentanedione cyclization (spontaneous) (DHPTDCs2)
   4,5-dihydroxy-2,3-pentanedione → (2R,4S)-2-methyl-2,4-dihydroxydihydrofuran-3-one  (cytosol)
   Genes: none (spontaneous)

11. (2R,4S)-2-methyl-2,3,3,4-tetrahydroxytetrahydrofuran synthesis (spontaneous) (MTHTHFSs)
   H2O + (2R,4S)-2-methyl-2,4-dihydroxydihydrofuran-3-one → (2R,4S)-2-methyl-2,3,3,4-tetrahydroxytetrahydrofuran  (cytosol)
   Genes: none (spontaneous)

12. METS (METS_1), EC 2.1.1.13
   5-Methyltetrahydrofolate + L-Homocysteine → L-Methionine + 5,6,7,8-Tetrahydrofolate  (cytosol)
   Genes: WP_072324971.1 or WP_072326221.1

13. Methionine g lyase (METGL), EC 4.4.1.11
   H2O + L-Methionine → 2-Oxobutanoate + Ammonium + Methanethiol  (cytosol)
   Genes: WP_072326028.1

14. Methionine oxidation (spontaneous) (METOX1s)
   Hydrogen peroxide + L-Methionine → H2O + L-Methionine Sulfoxide  (cytosol)
   Genes: none (spontaneous)

15. L-methionine-S-oxide reductase (METSOXR1), EC 1.8.4.14
   L-Methionine Sulfoxide + Reduced thioredoxin → H2O + L-Methionine + Oxidized thioredoxin  (cytosol)
   Genes: WP_072324801.1

16. Methionine oxidation 2 (spontaneous) (METOX2s)
   Hydrogen peroxide + L-Methionine → H2O + L-methionine-R-sulfoxide  (cytosol)
   Genes: none (spontaneous)

17. L-methionine-R-sulfoxide reductase (METSOXR2), EC 1.8.4.14
   L-methionine-R-sulfoxide + Reduced thioredoxin → H2O + L-Methionine + Oxidized thioredoxin  (cytosol)
   Genes: (WP_072325013.1 and WP_072326195.1) or (WP_072325038.1 and WP_072326195.1)

Genes: WP_072325705.1, WP_084662304.1, WP_072327046.1, WP_084662112.1, WP_072326921.1, WP_072326922.1, WP_072326392.1, WP_072326028.1, WP_072324971.1, WP_072326221.1, WP_072324801.1, WP_072325013.1, WP_072326195.1, WP_072325038.1